One subsystem of TBE6-bin-10 (celawson87/reverseEcology), a genome-scale metabolic model of an organism or community that the file does not name: 18 reactions and 23 genes.
The model file names no subsystems; reactions are grouped by the subsystem or pathway that their identifiers have in BiGG, VMH, KEGG or MetaCyc, so a group may be only a fragment of its pathway.

1. GTP oxaloacetate carboxy lyase adding GTPphosphoenolpyruvate forming, EC 4.1.1.32
   Oxaloacetate + GTP -> CO2 + GDP + Phosphoenolpyruvate  (cytosol)
   Genes: TBE6-bin-10_CDS_4160

2. ATP pyruvate 2 O phosphotransferase, EC 2.7.1.40
   ATP + Pyruvate <-> ADP + Phosphoenolpyruvate + H+  (cytosol)
   Genes: TBE6-bin-10_CDS_5183

3. 2 phospho D glycerate hydro lyase phosphoenolpyruvate forming, EC 4.2.1.11
   2-Phospho-D-glycerate <-> H2O + Phosphoenolpyruvate  (cytosol)
   Genes: TBE6-bin-10_CDS_5550

4. (S)-Lactate:NAD+ oxidoreductase, EC 1.1.1.27
   NAD + L-Lactate <-> NADH + Pyruvate + H+  (cytosol)
   Genes: (TBE6-bin-10_CDS_3841 or TBE6-bin-10_CDS_4453) or (TBE6-bin-10_CDS_4453 or TBE6-bin-10_CDS_3841)

5. pyruvate thiamin diphosphate acetaldehydetransferase decarboxylating, EC 1.2.4.1, 2.2.1.6, 4.1.1.1
   Pyruvate + TPP + H+ -> CO2 + 2-Hydroxyethyl-ThPP  (cytosol)
   Genes: TBE6-bin-10_CDS_3110 or (TBE6-bin-10_CDS_5674 or TBE6-bin-10_CDS_3044)

6. 2-(alpha-Hydroxyethyl)thiamine diphosphate:lipoamide, EC 1.2.4.1
   Lipoamide + 2-Hydroxyethyl-ThPP <-> TPP + S-Acetyldihydrolipoamide  (cytosol)
   Genes: TBE6-bin-10_CDS_3044 or TBE6-bin-10_CDS_5674

7. acetyl-CoA:enzyme N6-(dihydrolipoyl)lysine S-acetyltransferase, EC 2.3.1.12
   Acetyl-CoA + Dihydrolipoamide <-> CoA + S-Acetyldihydrolipoamide  (cytosol)
   Genes: TBE6-bin-10_CDS_5675 or TBE6-bin-10_CDS_3043

8. 2-Phospho-D-glycerate 2,3-phosphomutase, EC 5.4.2.1, 5.4.2.11, 5.4.2.12
   2-Phospho-D-glycerate <-> 3-Phosphoglycerate  (cytosol)
   Genes: TBE6-bin-10_CDS_4102

9. ATP:3-phospho-D-glycerate 1-phosphotransferase, EC 2.7.2.3
   ATP + 3-Phosphoglycerate <-> ADP + 1,3-Bisphospho-D-glycerate  (cytosol)
   Genes: TBE6-bin-10_CDS_5184

10. 3 phospho D glycerate 1 2 phosphomutase, EC 5.4.2.1, 5.4.2.4
   H+ + 1,3-Bisphospho-D-glycerate <-> DPG  (cytosol)
   Genes: TBE6-bin-10_CDS_5097

11. D-Glyceraldehyde-3-phosphate:NADP+ oxidoreductase(phosphorylating), EC 1.2.1.13, 1.2.1.59
   NADPH + H+ + 1,3-Bisphospho-D-glycerate -> NADP + Phosphate + Glyceraldehyde3-phosphate  (cytosol)
   Genes: TBE6-bin-10_CDS_3109 or TBE6-bin-10_CDS_1267

12. D glyceraldehyde 3 phosphate aldose ketose isomerase, EC 5.3.1.1
   Glyceraldehyde3-phosphate <-> Glycerone-phosphate  (cytosol)
   Genes: TBE6-bin-10_CDS_5444

13. Ethanol:NAD+ oxidoreductase, EC 1.1.1.1, 1.1.1.71
   NAD + Ethanol <-> NADH + H+ + Acetaldehyde  (cytosol)
   Genes: (TBE6-bin-10_CDS_3652 or TBE6-bin-10_CDS_4259) or (TBE6-bin-10_CDS_3652 or TBE6-bin-10_CDS_4259)

14. Acetaldehyde:NAD+ oxidoreductase, EC 1.2.1.3, 1.2.1.5
   H2O + NAD + Acetaldehyde -> NADH + Acetate + 2 H+  (cytosol)
   Genes: TBE6-bin-10_CDS_4611 or TBE6-bin-10_CDS_4233 or TBE6-bin-10_CDS_3028

15. Acetate:CoA ligase (AMP-forming), EC 6.2.1.1
   ATP + CoA + Acetate <-> PPi + AMP + Acetyl-CoA + H+  (cytosol)
   Genes: TBE6-bin-10_CDS_5107

16. alpha-D-Glucose 1-phosphate 1,6-phosphomutase, EC 5.4.2.2, 5.4.2.5
   Glucose-1-phosphate <-> D-glucose-6-phosphate  (cytosol)
   Genes: TBE6-bin-10_CDS_5097

17. alpha-D-Glucose 6-phosphate ketol-isomerase, EC 5.1.3.15, 5.3.1.9
   D-glucose-6-phosphate <-> beta-D-Glucose 6-phosphate  (cytosol)
   Genes: TBE6-bin-10_CDS_5096

18. beta-D-Glucose 6-phosphate ketol-isomerase, EC 5.3.1.9
   beta-D-Glucose 6-phosphate <-> D-fructose-6-phosphate  (cytosol)
   Genes: TBE6-bin-10_CDS_5096

Genes: TBE6-bin-10_CDS_3044, TBE6-bin-10_CDS_5674, TBE6-bin-10_CDS_5183, TBE6-bin-10_CDS_4611, TBE6-bin-10_CDS_4233, TBE6-bin-10_CDS_3028, TBE6-bin-10_CDS_4160, TBE6-bin-10_CDS_5096, TBE6-bin-10_CDS_3841, TBE6-bin-10_CDS_4453, TBE6-bin-10_CDS_5444, TBE6-bin-10_CDS_5675, TBE6-bin-10_CDS_3043, TBE6-bin-10_CDS_5184, TBE6-bin-10_CDS_4102, TBE6-bin-10_CDS_3652, TBE6-bin-10_CDS_4259, TBE6-bin-10_CDS_3110, TBE6-bin-10_CDS_5550, TBE6-bin-10_CDS_5107, TBE6-bin-10_CDS_5097, TBE6-bin-10_CDS_3109, TBE6-bin-10_CDS_1267

Subsystem: Glycolysis / Gluconeogenesis